# phospholipid biosynthesis CL(14:0/18:1(9Z)/14:0/17:0cycw7c) (PW001045)

Organism: Escherichia coli K-12 MG1655
Source: ECMDB

## Proteins
1-acyl-sn-glycerol-3-phosphate acyltransferase (plsC, b3018, P26647); Acyl carrier protein (acpP, b1094, P0A6A8); CDP-diacylglycerol--glycerol-3-phosphate 3-phosphatidyltransferase (pgsA, b1912, P0ABF8); CDP-diacylglycerol--serine O-phosphatidyltransferase (pssA, b2585, P23830); Cardiolipin synthase C (clsC, b1046, P75919); Glycerol-3-phosphate acyltransferase (plsB, b4041, P0A7A7); Glycerol-3-phosphate dehydrogenase [NAD(P)+] (gpsA, b3608, P0A6S7); Phosphatidate cytidylyltransferase (cdsA, b0175, P0ABG1); Phosphatidylglycerophosphatase A (pgpA, b0418, P18200); Phosphatidylglycerophosphatase B (pgpB, b1278, P0A924); Phosphatidylserine decarboxylase proenzyme (psd, b4160, P0A8K1)

## Metabolites
CDP-DG(19:1(9Z)/18:1(9Z)); CL(14:0/18:1(9Z)/14:0/17:0cycw7c); Carbon dioxide; Coenzyme A; Cytidine monophosphate; Cytidine triphosphate; DG(19:1(9Z)/18:1(9Z)/0:0); Dihydroxyacetone phosphate; Ethanolamine; Glycerol 3-phosphate; Hydrogen ion; L-Serine; LPA(18:1(9Z)/0:0); NADP; NADPH; Octadecenoyl-CoA (N-C18:1CoA); PE(17:0/14:0); PG(14:0/14:0); PGP(14:0/14:0); PGP(18:1(9Z)/18:1(9Z)); PS(17:0/14:0); Phosphate; Pyrophosphate; Stearoyl-CoA; Water

## Reactions of these enzymes among the pathway's metabolites
1. Dihydroxyacetone phosphate + Hydrogen Ion + NADPH => NADP + Glycerol 3-phosphate; enzyme: Glycerol-3-phosphate dehydrogenase [NAD(P)+] (gpsA)
2. DG(19:1(9Z)/18:1(9Z)/0:0) + Hydrogen Ion + Cytidine triphosphate => Pyrophosphate + CDP-DG(19:1(9Z)/18:1(9Z)); enzyme: Phosphatidate cytidylyltransferase (cdsA)
3. CDP-DG(19:1(9Z)/18:1(9Z)) + Glycerol 3-phosphate => Hydrogen Ion + Cytidine monophosphate + PGP(18:1(9Z)/18:1(9Z)); enzyme: CDP-diacylglycerol--glycerol-3-phosphate 3-phosphatidyltransferase (pgsA)
4. CDP-DG(19:1(9Z)/18:1(9Z)) + Glycerol 3-phosphate => PGP(14:0/14:0) + Cytidine monophosphate + Hydrogen Ion; enzyme: CDP-diacylglycerol--glycerol-3-phosphate 3-phosphatidyltransferase (pgsA)
5. PGP(14:0/14:0) + Water => PG(14:0/14:0) + Phosphate; enzyme: Phosphatidylglycerophosphatase A (pgpA), Phosphatidylglycerophosphatase B (pgpB)
6. CDP-DG(19:1(9Z)/18:1(9Z)) + L-Serine => PS(17:0/14:0) + Cytidine monophosphate + Hydrogen Ion; enzyme: CDP-diacylglycerol--serine O-phosphatidyltransferase (pssA)
7. PS(17:0/14:0) + Hydrogen Ion => PE(17:0/14:0) + Carbon dioxide; enzyme: Phosphatidylserine decarboxylase proenzyme (psd)